AGORA2 Bifidobacterium breve DPC 6330: Sulfur metabolism
Organism: Bifidobacterium breve DPC 6330
6 reactions and 13 genes.

1. S-Alkyl-L-cysteine S-oxide alkyl-sulfenate-lyase (ACOASL)
   S-Alkyl-L-cysteine S-oxide <=> 2-aminoacrylic acid + Alkyl sulfenate  (cytosol)
   Genes: ISE_RS0108135 or WP_003828706.1

2. thiol-containing-reductant:hydroperoxide oxidoreductase (H2O2OR)
   2 Aryl thiol + Hydroperoxide <=> H2O + alcohol + Oxidized thiol-containing reductant (R-S-S-R)  (cytosol)
   Genes: WP_003833124.1 or WP_003829986.1 or WP_029575606.1

3. 2-mercaptoethanesulfonate,acetoacetate:NADP+ oxidoreductase (MESAAOR)
   Acetoacetate + Coenzyme M + NADP+ <=> CO2 + NADPH + 2-(2-Oxopropylthio)ethanesulfonate  (cytosol)
   Genes: WP_016462019.1

4. S-Methyl-3-phospho-1-thio-D-glycerate phosphohydrolase (MPTGPH)
   H2O + S-Methyl-3-phospho-1-thio-D-glycerate <=> H+ + S-Methyl-1-thio-D-glycerate + phosphate  (cytosol)
   Genes: ISE_RS0110045 or ISE_RS0109005

5. Thioredoxin reductase (EC 1.8.1.9) (TRDRr)
   H+ + NADPH + Oxidized thioredoxin <=> NADP+ + Reduced thioredoxin  (cytosol)
   Genes: ISE_RS0103755 or WP_014484446.1
   MetaNetX MNXR84310

6. Thiosulfate thiol sulfurtransferase (TSULST)
   2 Reduced glutathione + thiosulfate(2-) <=> Oxidized glutathione + Hydrogen sulfide + Sulfite  (cytosol)
   Genes: ISE_RS0102270 or WP_014483797.1 or WP_003830609.1
   MetaNetX MNXR84885

Genes: ISE_RS0108135, WP_003828706.1, WP_003833124.1, WP_003829986.1, WP_029575606.1, WP_016462019.1, ISE_RS0110045, ISE_RS0109005, ISE_RS0103755, WP_014484446.1, ISE_RS0102270, WP_014483797.1, WP_003830609.1